Pre-synaptic neuron GSMM (SchroederLabWSU/ecMMU1868-TPS): Urea cycle
Organism: Mus musculus
56 reactions and 23 genes.

1. Acetylornithine deacetylase (ACODA), EC 3.5.1.14, 3.5.1.16
   N(2)-Acetyl-L-Ornithine + H2O + 0.0454111 prot_A0A087WPV3 => Acetate + Ornithine  (cytoplasm)
   Genes: Acy1
   Rhea 15941, 15942; KEGG R00669; MetaNetX MNXR95377

2. Aspartoacylase (reversible) (RE2644C_REV)
   Acetate + L-Asparagine + 1.74734 prot_A0A494B9B0 => N-Acetyl-L-Asparagine + H2O  (cytoplasm)
   Genes: Acy3
   MetaNetX MNXR103711

3. Aspartoacylase (RE2644C)
   N-Acetyl-L-Asparagine + H2O + 1.74734 prot_A0A494B9B0 => Acetate + L-Asparagine  (cytoplasm)
   Genes: Acy3
   MetaNetX MNXR103711

4. Glycine amidinotransferase (c) (reversible) (GLYAMDTRc_REV), EC 2.1.4.1
   Guanidinoacetic Acid + Ornithine + 0.0153324 prot_Q9D964 => L-Arginine + Glycine  (cytoplasm)
   Genes: Gatm
   MetaNetX MNXR100312

5. Arginase (ARGN_EXP_1), EC 3.5.3.1
   L-Arginine + H2O + 0.00854142 prot_Q61176 => Ornithine + Urea  (cytoplasm)
   Genes: Arg1
   Rhea 20569, 20570; KEGG R00551; MetaNetX MNXR95945

6. Ornithine Decarboxylase (ORNDC), EC 4.1.1.17
   H+ + Ornithine + 0.836771 prot_A0A1Y7VJC5 => CO2 + Putrescine  (cytoplasm)
   Genes: Odc1
   Rhea 22964, 22965; KEGG R00670; MetaNetX MNXR102209

7. Spermidine synthase (SPMS), EC 2.5.1.16
   S-Adenosylmethioninamine + 4.98041 prot_Q3UJL7 + Putrescine => 5-Methylthioadenosine + H+ + Spermidine  (cytoplasm)
   Genes: Srm
   Rhea 12721, 12722; KEGG R01920; MetaNetX MNXR95860

8. Deoxyhypusine Synthase (RE1897C), EC 2.5.1.46
   NAD+ + 0.912804 prot_standard + Spermidine => Dehydrospermidine + H+ + NADH  (cytoplasm)
   Rhea 19905, 19906; KEGG R07477; MetaNetX MNXR103562

9. Deoxyhypusine Synthase (reversible) (RE1897C_REV), EC 2.5.1.46
   Dehydrospermidine + H+ + NADH + 0.912804 prot_standard => NAD+ + Spermidine  (cytoplasm)
   Rhea 19905, 19906; KEGG R07477; MetaNetX MNXR103562

10. Spermidine acetyltransferase (SPMDAT1), EC 2.3.1.57
   Acetyl Coenzyme A + 0.912804 prot_standard + Spermidine => N(1)-Acetylspermidine + CoA + H+  (cytoplasm)
   Rhea 28150, 28151; MetaNetX MNXR104491

11. Spermidine acetyltransferase (reversible) (SPMDAT1_REV), EC 2.3.1.57
   N(1)-Acetylspermidine + CoA + H+ + 0.912804 prot_standard => Acetyl Coenzyme A + Spermidine  (cytoplasm)
   Rhea 28150, 28151; MetaNetX MNXR104491

12. Spermidine acetyltransferase (N8) (SPMDAT2), EC 2.3.1.57, 2.6.1.29
   Acetyl Coenzyme A + 0.912804 prot_standard + Spermidine => CoA + H+ + N(8)-Acetylspermidine  (cytoplasm)
   Rhea 28270, 28271; MetaNetX MNXR104492

13. Spermidine acetyltransferase (N8) (reversible) (SPMDAT2_REV), EC 2.3.1.57, 2.6.1.29
   CoA + H+ + N(8)-Acetylspermidine + 0.912804 prot_standard => Acetyl Coenzyme A + Spermidine  (cytoplasm)
   Rhea 28270, 28271; MetaNetX MNXR104492

14. Spermine synthase (SPRMS_EXP_1), EC 2.5.1.16, 2.5.1.22
   S-Adenosylmethioninamine + 23.1395 prot_A2AC81 + Spermidine => 5-Methylthioadenosine + H+ + Spermine  (cytoplasm)
   Genes: Sms
   Rhea 19973, 19974; KEGG R02869; MetaNetX MNXR96042

15. Spermine synthase (SPRMS_EXP_2), EC 2.5.1.16, 2.5.1.22
   S-Adenosylmethioninamine + 4.98041 prot_Q3UJL7 + Spermidine => 5-Methylthioadenosine + H+ + Spermine  (cytoplasm)
   Genes: Srm
   Rhea 19973, 19974; KEGG R02869; MetaNetX MNXR96042

16. Deoxyhypusine Synthase (RE1898C)
   Dehydrospermidine + 0.912804 prot_standard => Trimethylenediaminium + 1-Pyrroline  (cytoplasm)
   MetaNetX MNXR103563

17. Deoxyhypusine Synthase (reversible) (RE1898C_REV)
   Trimethylenediaminium + 1-Pyrroline + 0.912804 prot_standard => Dehydrospermidine  (cytoplasm)
   MetaNetX MNXR103563

18. RE0691 (reversible) (RE0691C_REV), EC 2.6.1.82
   1-Pyrroline + H2O + 0.912804 prot_standard => 4-Aminobutanal  (cytoplasm)
   Rhea 22588, 22589; KEGG R07408; MetaNetX MNXR103470

19. RE0691 (RE0691C), EC 2.6.1.82
   4-Aminobutanal + 0.912804 prot_standard => 1-Pyrroline + H2O  (cytoplasm)
   Rhea 22588, 22589; KEGG R07408; MetaNetX MNXR103470

20. Urea transport via diffusion (UREAtm)
   0.00101164 prot_Q4FK77 [cytoplasm] + Urea [cytoplasm] => Urea [mitochondrion]
   Genes: Aqp9
   Rhea 32799, 32800; MetaNetX MNXR105156

21. Urea transport via diffusion (reversible) (UREAtm_REV)
   0.00101164 prot_Q4FK77 [cytoplasm] + Urea [mitochondrion] => Urea [cytoplasm]
   Genes: Aqp9
   Rhea 32799, 32800; MetaNetX MNXR105156

22. Arginase (ARGN_EXP_2), EC 3.5.3.1
   L-Arginine + H2O + 0.0095399 prot_Q8R1Q7 => Ornithine + Urea  (cytoplasm)
   Genes: Arg2
   Rhea 20569, 20570; KEGG R00551; MetaNetX MNXR95945

23. Glycine amidinotransferase (c) (GLYAMDTRc), EC 2.1.4.1
   L-Arginine + Glycine + 0.0153324 prot_Q9D964 => Guanidinoacetic Acid + Ornithine  (cytoplasm)
   Genes: Gatm
   MetaNetX MNXR100312

24. Guanidinoacetate N-methyltransferase (c) (GACMTRc), EC 2.1.1.2
   S-Adenosyl-L-Methionine + Guanidinoacetic Acid + 1.92515 prot_O35969 => S-Adenosyl-L-Homocysteine + Creatine + H+  (cytoplasm)
   Genes: Gamt
   MetaNetX MNXR99917

25. Guanidinoacetate N-methyltransferase (c) (reversible) (GACMTRc_REV), EC 2.1.1.2
   S-Adenosyl-L-Homocysteine + Creatine + H+ + 29262.2 prot_O35969 => S-Adenosyl-L-Methionine + Guanidinoacetic Acid  (cytoplasm)
   Genes: Gamt
   MetaNetX MNXR99917

26. ATP Creatine kinase (c) (CKc_cho_EXP_1), EC 2.7.3.2
   ATP + Creatine + 0.727897 prot_Q04447 => ADP + H+ + Phosphocreatine  (cytoplasm)
   Genes: Ckb
   MetaNetX MNXR96757

27. Creatinine synthase (CRTNsyn_cho)
   Phosphocreatine + 0.912804 prot_standard => Creatinine + Orthophosphate  (cytoplasm)
   MetaNetX MNXR96916

28. ATP Creatine kinase (c) (CKc_cho_EXP_2), EC 2.7.3.2
   ATP + Creatine + 0.598296 prot_A0A0J9YKD4 => ADP + H+ + Phosphocreatine  (cytoplasm)
   Genes: Ckm
   MetaNetX MNXR96757

29. Creatine transport to/from mitochondria via diffusion (CREATtmdiffir)
   Creatine [cytoplasm] => Creatine [mitochondrion]
   MetaNetX MNXR96886

30. ATP Creatine kinase (CK_cho_EXP_1), EC 2.7.3.2
   ATP [mitochondrion] + Creatine [mitochondrion] + 0.472819 prot_A2ARP5 [cytoplasm] => ADP [mitochondrion] + H+ [mitochondrion] + Phosphocreatine [mitochondrion]
   Genes: Ckmt1
   MetaNetX MNXR96757

31. Phosphocreatine transport to/from mitochondria via diffusion (PCREATtmdiffir)
   Phosphocreatine [mitochondrion] => Phosphocreatine [cytoplasm]
   MetaNetX MNXR102417

32. ATP Creatine kinase (CK_cho_EXP_2), EC 2.7.3.2
   ATP [mitochondrion] + Creatine [mitochondrion] + 0.809015 prot_Q6P8J7 [cytoplasm] => ADP [mitochondrion] + H+ [mitochondrion] + Phosphocreatine [mitochondrion]
   Genes: Ckmt2
   MetaNetX MNXR96757

33. Arginase (m) (ARGNm), EC 3.5.3.1
   L-Arginine [mitochondrion] + H2O [mitochondrion] + 0.0095399 prot_Q8R1Q7 [cytoplasm] => Ornithine [mitochondrion] + Urea [mitochondrion]
   Genes: Arg2
   Rhea 20569, 20570; KEGG R00551; MetaNetX MNXR95945

34. Ornithine carbamoyltransferase, irreversible (OCBTm), EC 2.1.3.3
   Carbamoyl Phosphate [mitochondrion] + Ornithine [mitochondrion] + 0.0590686 prot_P11725 [cytoplasm] => L-Citrulline [mitochondrion] + H+ [mitochondrion] + Orthophosphate [mitochondrion]
   Genes: Otc
   Rhea 19513, 19514; KEGG R01398; MetaNetX MNXR102137

35. L-Ornithine:2-oxo-acid aminotransferase (ORNTArm), EC 2.6.1.13
   2-Oxoglutarate [mitochondrion] + Ornithine [mitochondrion] + 0.836799 prot_A0A1B0GS50 [cytoplasm] => L-Glutamate 5-Semialdehyde [mitochondrion] + L-Glutamate [mitochondrion]
   Genes: Oat
   Rhea 25160, 25161; KEGG R00667; MetaNetX MNXR102220

36. L-Ornithine:2-oxo-acid aminotransferase (reversible) (ORNTArm_REV), EC 2.6.1.13
   L-Glutamate 5-Semialdehyde [mitochondrion] + L-Glutamate [mitochondrion] + 3.04724 prot_A0A1B0GS50 [cytoplasm] => 2-Oxoglutarate [mitochondrion] + Ornithine [mitochondrion]
   Genes: Oat
   Rhea 25160, 25161; KEGG R00667; MetaNetX MNXR102220

37. L-Glutamate 5-semialdehyde:NAD+ oxidoreductase Arginine and proline metabolism EC:1.5.1.12 (r0074), EC 1.2.1.88
   L-Glutamate 5-Semialdehyde [mitochondrion] + H2O [mitochondrion] + NAD+ [mitochondrion] + 0.119546 prot_Q6P9Q7 [cytoplasm] => L-Glutamate [mitochondrion] + 2 H+ [mitochondrion] + NADH [mitochondrion]
   Genes: Aldh4a1
   Rhea 30235, 30236; KEGG R00245; MetaNetX MNXR103352

38. N acteylglutamate synthase  mitochondrial (ACGSm), EC 2.3.1.1
   Acetyl Coenzyme A [mitochondrion] + L-Glutamate [mitochondrion] + 72.5871 prot_Q8R4H7 [cytoplasm] => N-Acetyl-L-Glutamate [mitochondrion] + CoA [mitochondrion] + H+ [mitochondrion]
   Genes: Nags
   Rhea 24292, 24293; KEGG R00259; MetaNetX MNXR95259

39. Glutamate 5-kinase (m) (GLU5Km), EC 2.7.2.11
   ATP [mitochondrion] + L-Glutamate [mitochondrion] + 24.0043 prot_D3Z0B4 [cytoplasm] => ADP [mitochondrion] + L-Glutamate 5-Phosphate [mitochondrion]
   Genes: Aldh18a1
   Rhea 14877, 14878; KEGG R00239; MetaNetX MNXR100277

40. Glutamate-5-semialdehyde dehydrogenase, mitochondria (G5SDym), EC 1.2.1.41
   L-Glutamate 5-Phosphate [mitochondrion] + H+ [mitochondrion] + NADPH [mitochondrion] + 10.2743 prot_D3Z0B4 [cytoplasm] => L-Glutamate 5-Semialdehyde [mitochondrion] + NADP+ [mitochondrion] + Orthophosphate [mitochondrion]
   Genes: Aldh18a1
   Rhea 19541, 19542; KEGG R03313; MetaNetX MNXR99896

41. L-Glutamate 5-semialdehyde:NAD+ oxidoreductase Arginine and proline metabolism EC:1.5.1.12 (reversible) (r0074_REV), EC 1.2.1.88
   L-Glutamate [mitochondrion] + 2 H+ [mitochondrion] + NADH [mitochondrion] + 0.253318 prot_Q6P9Q7 [cytoplasm] => L-Glutamate 5-Semialdehyde [mitochondrion] + H2O [mitochondrion] + NAD+ [mitochondrion]
   Genes: Aldh4a1
   Rhea 30235, 30236; KEGG R00245; MetaNetX MNXR103352

42. Carbamoyl phosphate synthase (ammonia) (CPS_m), EC 6.3.4.16
   2 ATP [mitochondrion] + CO2 [mitochondrion] + H2O [mitochondrion] + Ammonium [mitochondrion] + 7.98032 prot_Q8C196 [cytoplasm] => 2 ADP [mitochondrion] + Carbamoyl Phosphate [mitochondrion] + 3 H+ [mitochondrion] + Orthophosphate [mitochondrion]
   Genes: Cps1

43. L-glutamate 5-semialdehyde dehydratase (spontaneous) (G5SADs)
   L-Glutamate 5-Semialdehyde => 1-Pyrroline-5-Carboxylate + H2O + H+  (cytoplasm)
   Rhea 28234, 28235; KEGG R03314; MetaNetX MNXR99897

44. RE0688 (RE0688E)
   H2O [extracellular] + Oxygen [extracellular] + 15.7672 prot_A0A0N4SUP5 [cytoplasm] + Spermine [extracellular] => Spermine Monoaldehyde [extracellular] + Hydrogen Peroxide [extracellular] + Ammonium [extracellular]
   Genes: Aoc1
   MetaNetX MNXR103467

45. RE0827 (RE0827E)
   Spermine Monoaldehyde [extracellular] + H2O [extracellular] + Oxygen [extracellular] + 5.66762 prot_A0A0N4SUP5 [cytoplasm] => Spermine Dialdehyde [extracellular] + Hydrogen Peroxide [extracellular] + Ammonium [extracellular]
   Genes: Aoc1
   MetaNetX MNXR103472

46. RE0689 (RE0689E)
   H2O [extracellular] + Oxygen [extracellular] + 13.1827 prot_A0A0N4SUP5 [cytoplasm] + Spermidine [extracellular] => Spermidine Monoaldehyde 2 [extracellular] + Hydrogen Peroxide [extracellular] + Ammonium [extracellular]
   Genes: Aoc1
   MetaNetX MNXR103468

47. RE0690 (RE0690E)
   Spermidine Monoaldehyde 2 [extracellular] + H2O [extracellular] + Oxygen [extracellular] + 2.88901 prot_A0A0N4SUP5 [cytoplasm] => Spermidine Dialdehyde [extracellular] + Hydrogen Peroxide [extracellular] + Ammonium [extracellular]
   Genes: Aoc1
   MetaNetX MNXR103469

48. RE0828 (RE0828E)
   H2O [extracellular] + Oxygen [extracellular] + 13.1827 prot_A0A0N4SUP5 [cytoplasm] + Spermidine [extracellular] => Spermidine Monoaldehyde 1 [extracellular] + Hydrogen Peroxide [extracellular] + Ammonium [extracellular]
   Genes: Aoc1
   MetaNetX MNXR103473

49. RE3367 (RE3367E)
   Spermidine Monoaldehyde 1 [extracellular] + H2O [extracellular] + Oxygen [extracellular] + 10.0945 prot_A0A0N4SUP5 [cytoplasm] => Spermidine Dialdehyde [extracellular] + Hydrogen Peroxide [extracellular] + Ammonium [extracellular]
   Genes: Aoc1
   MetaNetX MNXR103885

50. Sarcosine dehydrogenase (m) (SARDHm)
   FAD [mitochondrion] + 61.0281 prot_A2AH52 [cytoplasm] + Sarcosine [mitochondrion] + 5,6,7,8-Tetrahydrofolate [mitochondrion] => FADH2 [mitochondrion] + Glycine [mitochondrion] + 5,10-Methylenetetrahydrofolate [mitochondrion]
   Genes: Sardh
   MetaNetX MNXR104274

51. L-Glutamine:pyruvate aminotransferase Glutamate metabolism EC:2.6.1.15 (r0156)
   L-Glutamine + 0.912804 prot_standard + Pyruvate => 2-Oxoglutaramate + L-Alanine  (cytoplasm)
   Rhea 10400, 10401; KEGG R00576; MetaNetX MNXR105309

52. 2-Oxoglutaramate amidohydrolase Glutamate metabolism EC:3.5.1.3 (r0085), EC 3.5.1.111
   2-Oxoglutaramate + H2O + 0.00279921 prot_A0A338P6Z4 => 2-Oxoglutarate + Ammonium  (cytoplasm)
   Genes: Nit2
   Rhea 32963, 32964; KEGG R00269; MetaNetX MNXR105306

53. Alanine Transaminase (RE2034C), EC 2.6.1.42
   (S)-2-Aminobutanoate + 2-Oxoglutarate + 0.912804 prot_standard => 2-Oxobutanoate + L-Glutamate  (cytoplasm)
   KEGG R10991; MetaNetX MNXR103594

54. Alanine Transaminase (reversible) (RE2034C_REV), EC 2.6.1.42
   2-Oxobutanoate + L-Glutamate + 0.912804 prot_standard => (S)-2-Aminobutanoate + 2-Oxoglutarate  (cytoplasm)
   KEGG R10991; MetaNetX MNXR103594

55. L-Glutamine:pyruvate aminotransferase Glutamate metabolism EC:2.6.1.15 (r0157)
   L-Glutamine [mitochondrion] + 0.912804 prot_standard [cytoplasm] + Pyruvate [mitochondrion] => 2-Oxoglutaramate [mitochondrion] + L-Alanine [mitochondrion]
   Rhea 10400, 10401; KEGG R00576; MetaNetX MNXR105309

56. 2-Oxoglutaramate amidohydrolase Glutamate metabolism EC:3.5.1.3 (r0086), EC 3.5.1.111
   2-Oxoglutaramate [mitochondrion] + H2O [mitochondrion] + 0.00279921 prot_A0A338P6Z4 [cytoplasm] => 2-Oxoglutarate [mitochondrion] + Ammonium [mitochondrion]
   Genes: Nit2
   Rhea 32963, 32964; KEGG R00269; MetaNetX MNXR105306

Genes: Nags, Acy1, Arg1, Arg2, Ckmt1, Ckmt2, Ckb, Ckm, Cps1, Aldh18a1, Gamt, Gatm, Otc, Odc1, Oat, Aoc1, Acy3, Sardh, Srm, Sms, Aqp9, Aldh4a1, Nit2